Methionine Metabolism in an organism or community that the file does not name
Subsystem of iCTH728 (maranasgroup/iCTH669), a genome-scale metabolic model of an organism or community that the file does not name. It holds 12 reactions and 14 genes.
The model file names no subsystems; reactions are grouped by the subsystem or pathway that their identifiers have in BiGG, VMH, KEGG or MetaCyc, so a group may be only a fragment of its pathway.

- S Adenosyl homocysteine c + H2O_c -> Adenosine_c + Homocysteine_c in the cytosol. Adenosylhomocysteinase (EC 3.3.1.1), encoded by CLO1313_RS05380_CDS_1 [CLO1313_RS05380].
- 5 Methyltetrahydrofolate c + Homocysteine_c -> L Methionine c + Tetrahydrofolate_c in the cytosol. Methionine synthase (EC 2.1.1.13), encoded by CLO1313_RS08015_CDS_1 [CLO1313_RS08015] or CLO1313_RS08010_CDS_1 [CLO1313_RS08010] or CLO1313_RS07985_CDS_1 [CLO1313_RS07985] or CLO1313_RS07980_CDS_1 [CLO1313_RS07980] or CLO1313_RS01885_CDS_1 [CLO1313_RS01885].
- ATP_c + H2O_c + L Methionine c -> S Adenosyl L methionine c + H plus c + Phosphate_c + PPi_c in the cytosol. Methionine adenosyltransferase (EC 2.5.1.6), encoded by CLO1313_RS14860_CDS_1 [CLO1313_RS14860].
- O Acetyl L homoserine c + L Cysteine c <-> Acetate_c + Cystathionine_c + H plus c in the cytosol. O-Acetyl-L-homoserine succinate-lyase (EC 2.5.1.48), encoded by CLO1313_RS11800_CDS_1 [CLO1313_RS11800] or CLO1313_RS01965_CDS_1 [CLO1313_RS01965].
- Cystathionine_c + H2O_c -> 2 Oxobutyrate c + L Cysteine c + NH3_c in the cytosol. Cystathionine g lyase (EC 4.4.1.1), encoded by CLO1313_RS11800_CDS_1 [CLO1313_RS11800] or CLO1313_RS01965_CDS_1 [CLO1313_RS01965].
- Cystathionine_c + H plus c + Succinate_c <-> L Cysteine c + O Succinyl L homoserine c in the cytosol. O-Succinyl-L-homoserine succinate-lyase (adding cysteine) (EC 2.5.1.48), encoded by CLO1313_RS11800_CDS_1 [CLO1313_RS11800] or CLO1313_RS01965_CDS_1 [CLO1313_RS01965].
- H2S_c + O Succinyl L homoserine c -> Homocysteine_c + Succinate_c in the cytosol. O-succinyl-L-homoserine succinate-lyase (adding hydrogen sulfide) (EC 2.5.1.48, 2.5.1.-), encoded by CLO1313_RS11800_CDS_1 [CLO1313_RS11800] or CLO1313_RS01965_CDS_1 [CLO1313_RS01965].
- Homocysteine_c + 5 Methyltetrahydropteroyltri L glutamate c -> L Methionine c + Tetrahydropteroyltri L glutamate c in the cytosol. 5-methyltetrahydropteroyltriglutamate---homocysteine S-methyltransferase (EC 2.1.1.14), encoded by CLO1313_RS07980_CDS_1 [CLO1313_RS07980].
- Cystathionine_c + H2O_c -> Homocysteine_c + NH3_c + Pyruvate_c in the cytosol. Cystathionine b-lyase (EC 4.4.1.8), encoded by CLO1313_RS11800_CDS_1 [CLO1313_RS11800] or CLO1313_RS01965_CDS_1 [CLO1313_RS01965] or CLO1313_RS01970_CDS_1 [CLO1313_RS01970].
- L Homoserine c + Succinyl CoA c -> CoA_c + O Succinyl L homoserine c in the cytosol. Homoserine O-succinyltransferase (EC 2.3.1.46), encoded by CLO1313_RS12860_CDS_1 [CLO1313_RS12860].
- Acetyl CoA c + L Homoserine c <-> O Acetyl L homoserine c + CoA_c in the cytosol. Homoserine O trans acetylase (EC 2.3.1.31), encoded by GenBank_homoserine_O__succinyltransferase.
- O Acetyl L homoserine c + H2S_c -> Acetate_c + Homocysteine_c in the cytosol. O-acetyl-L-homoserine:hydrogen sulfide S-(3-amino-3-carboxypropyl)transferase (EC 2.5.1.49), encoded by CLO1313_RS12845_CDS_1 [CLO1313_RS12845] or CLO1313_RS11850_CDS_1 [CLO1313_RS11850].

Genes: CLO1313_RS14860_CDS_1, CLO1313_RS05380_CDS_1, CLO1313_RS08015_CDS_1, CLO1313_RS08010_CDS_1, CLO1313_RS07985_CDS_1, CLO1313_RS07980_CDS_1, CLO1313_RS01885_CDS_1, CLO1313_RS11800_CDS_1, CLO1313_RS01965_CDS_1, CLO1313_RS01970_CDS_1, CLO1313_RS12845_CDS_1, CLO1313_RS11850_CDS_1, CLO1313_RS12860_CDS_1, GenBank_homoserine_O__succinyltransferase